Biosynthesis of ansamycins in Pedobacter saltans (strain ATCC 51119 / DSM 12145 / JCM 21818 / LMG 10337 / NBRC 100064 / NCIMB 13643)
Subsystem of Path2Models BMID000000140509, a genome-scale metabolic model of Pedobacter saltans (strain ATCC 51119 / DSM 12145 / JCM 21818 / LMG 10337 / NBRC 100064 / NCIMB 13643). It holds 1 reaction and 2 genes.
The model assigns no subsystems; reactions are grouped by the KEGG pathway of their KEGG reaction, so a group may be only a fragment of its pathway. Arrows are two-way because the pipeline did not curate directions.

1. sedoheptulose-7-phosphate:D-glyceraldehyde-3-phosphate glycolaldehydetransferase, EC 2.2.1.-, 2.2.1.1
   sedoheptulose 7-phosphate(2-) + 1-deoxy-1-imino-D-erythrose 4-phosphate <=> 3-amino-3-deoxy-D-fructose 6-phosphate + D-ribose 5-phosphate  (intracellular)
   Genes: Pedsa_0176 or Pedsa_0177

Genes: Pedsa_0176, Pedsa_0177